iRJ1321_auto (svooss/iSO1949_N_oceanica-GEM): Sterol biosynthesis: Steroid hormone biosynthesis
Organism: an organism or community that the file does not name
16 reactions and 12 genes.

1. 3alpha(17beta)-hydroxysteroid dehydrogenase (nad+), EC 1.1.1.239
   NAD+ + Testosterone ⇌ H+ + Reduced nicotinamide adenine dinucleotide + Androstenedione  (cytoplasm)
   Genes: Naga_100002g151

2. Androstenedione 19-hydroxylase, EC 1.14.14.1
   Oxygen + Androstenedione + Reduced flavoprotein → H2O + Oxidized flavoprotein + 19-Hydroxyandrost-4-ene-3,17-dione  (cytoplasm)
   Genes: Naga_100403g3 or Naga_100003g163

3. 19-hydroxyandrostendione 19-dehydrogenase, EC 1.14.14.1
   Oxygen + Reduced flavoprotein + 19-Hydroxyandrost-4-ene-3,17-dione → 2 H2O + Oxidized flavoprotein + 19-Oxoandrost-4-ene-3,17-dione  (cytoplasm)
   Genes: Naga_100403g3 or Naga_100003g163

4. 19-oxoandrostenedione 2-&beta:hydroxylase, EC 1.14.14.1
   Oxygen + Reduced flavoprotein + 19-Oxoandrost-4-ene-3,17-dione → H2O + H+ + Formate + 3-Hydroxy-1,3,5(10)-estratrien-17-one + Oxidized flavoprotein  (cytoplasm)
   Genes: Naga_100403g3 or Naga_100003g163

5. 17beta-estradiol 17-dehydrogenase, EC 1.1.1.62
   H+ + Reduced nicotinamide adenine dinucleotide phosphate + 3-Hydroxy-1,3,5(10)-estratrien-17-one → NADP+ + Estradiol  (cytoplasm)
   Genes: Naga_100004g168 or Naga_100044g17 or Naga_100013g49

6. 20alpha-hydroxysteroid dehydrogenase, EC 1.1.1.149
   NADP+ + 17alpha,20alpha-Dihydroxypregn-4-en-3-one ⇌ H+ + Reduced nicotinamide adenine dinucleotide phosphate + 17alpha-Hydroxyprogesterone  (cytoplasm)
   Genes: Naga_100177g9

7. 3beta-hydroxy-DELTA5-steroid dehydrogenase, EC 1.1.1.145
   NAD+ + dehydroepiandrosterone → H+ + Reduced nicotinamide adenine dinucleotide + 5-androstene-3,17-dione  (cytoplasm)
   Genes: Naga_100046g20 or Naga_100982g2 or Naga_100008g75 or Naga_100002g174 or Naga_100013g32

8. Androstenedione 19-hydroxylase, EC 1.14.14.1
   Oxygen + Reduced flavoprotein + Androstenedione → H2O + Oxidized flavoprotein + 19-Hydroxyandrost-4-ene-3,17-dione  (chloroplast)
   Genes: Naga_100403g3 or Naga_100003g163

9. 19-hydroxyandrostendione 19-dehydrogenase, EC 1.14.14.1
   Oxygen + Reduced flavoprotein + 19-Hydroxyandrost-4-ene-3,17-dione → 2 H2O + Oxidized flavoprotein + 19-Oxoandrost-4-ene-3,17-dione  (chloroplast)
   Genes: Naga_100403g3 or Naga_100003g163

10. 19-oxoandrostenedione 2-&beta:hydroxylase, EC 1.14.14.1
   Oxygen + Reduced flavoprotein + 19-Oxoandrost-4-ene-3,17-dione → H+ + H2O + Formate + Oxidized flavoprotein + 3-Hydroxy-1,3,5(10)-estratrien-17-one  (chloroplast)
   Genes: Naga_100403g3 or Naga_100003g163

11. Testosterone 19-hydroxylase, EC 1.14.14.1
   Oxygen + Testosterone + Reduced flavoprotein → H2O + Oxidized flavoprotein + 17beta,19-Dihydroxyandrost-4-en-3-one  (cytoplasm)
   Genes: Naga_100403g3 or Naga_100003g163

12. 19-hydroxytestosterone 19-dehydrogenase, EC 1.14.14.1
   Oxygen + Reduced flavoprotein + 17beta,19-Dihydroxyandrost-4-en-3-one → 2 H2O + Oxidized flavoprotein + 19-Oxotestosterone  (cytoplasm)
   Genes: Naga_100403g3 or Naga_100003g163

13. 19-oxotestosterone 2-betahydroxylase, EC 1.14.14.1
   Oxygen + Reduced flavoprotein + 19-Oxotestosterone → H2O + H+ + Formate + Estradiol + Oxidized flavoprotein  (cytoplasm)
   Genes: Naga_100403g3 or Naga_100003g163

14. Testosterone 19-hydroxylase, EC 1.14.14.1
   Oxygen + Reduced flavoprotein + Testosterone → H2O + Oxidized flavoprotein + 17beta,19-Dihydroxyandrost-4-en-3-one  (chloroplast)
   Genes: Naga_100403g3 or Naga_100003g163

15. 19-hydroxytestosterone 19-dehydrogenase, EC 1.14.14.1
   Oxygen + Reduced flavoprotein + 17beta,19-Dihydroxyandrost-4-en-3-one → 2 H2O + Oxidized flavoprotein + 19-Oxotestosterone  (chloroplast)
   Genes: Naga_100403g3 or Naga_100003g163

16. 19-oxotestosterone 2-betahydroxylase, EC 1.14.14.1
   Oxygen + Reduced flavoprotein + 19-Oxotestosterone → H+ + H2O + Formate + Oxidized flavoprotein + Estradiol  (chloroplast)
   Genes: Naga_100403g3 or Naga_100003g163

Genes: Naga_100002g151, Naga_100177g9, Naga_100004g168, Naga_100044g17, Naga_100013g49, Naga_100046g20, Naga_100982g2, Naga_100008g75, Naga_100002g174, Naga_100013g32, Naga_100403g3, Naga_100003g163